One subsystem of Path2Models BMID000000140826, a genome-scale metabolic model of Halothiobacillus neapolitanus (strain ATCC 23641 / c2): 19 reactions and 35 genes.
The model assigns no subsystems; reactions are grouped by the KEGG pathway of their KEGG reaction, so a group may be only a fragment of its pathway. Arrows are two-way because the pipeline did not curate directions.

1. isocitrate hydro-lyase (cis-aconitate-forming), EC 4.2.1.3
   H2O + cis-aconitate(3-) <=> isocitrate(3-)  (intracellular)
   Genes: Hneap_1064

2. citrate hydro-lyase (cis-aconitate-forming), EC 4.2.1.3, 4.2.1.4
   H2O + cis-aconitate(3-) <=> citrate  (intracellular)
   Genes: Hneap_1064 or MetaCyc_GIVV_1099_MONOMER

3. acetyl-CoA:oxaloacetate C-acetyltransferase (thioester-hydrolysing), EC 2.3.3.1, 2.3.3.3, 4.1.3.7
   H2O + acetyl-CoA(4-) + oxaloacetate <=> H(+) + CoA + citrate  (intracellular)
   Genes: Hneap_2141 or MetaCyc_GIVV_2193_MONOMER

4. L-Glutamate:ammonia ligase (ADP-forming), EC 6.3.1.2
   H(+) + L-glutamine zwitterion + ADP + phosphate <=> NH4(+) + ATP + L-glutamate  (intracellular)
   Genes: Hneap_0209 or Hneap_0794 or Hneap_2370 or Hneap_2380 or MetaCyc_GIVV_211_MONOMER or MetaCyc_GIVV_821_MONOMER or MetaCyc_GIVV_2422_MONOMER

5. L-glutamate:ferredoxin oxidoreductase (transaminating), EC 1.4.7.1
   2 H(+) + 2 reduced ferredoxin + 2-oxoglutarate + L-glutamine zwitterion <=> 2 oxidized ferredoxin + 2 L-glutamate  (intracellular)
   Genes: MetaCyc_GIVV_1979_MONOMER or MetaCyc_GIVV_2336_MONOMER

6. Formamide amidohydrolase, EC 3.5.1.49
   formamide + H2O <=> NH4(+) + formate  (intracellular)
   Genes: Hneap_1590 or Hneap_1598 or MetaCyc_GIVV_901_MONOMER or MetaCyc_GIVV_1644_MONOMER

7. 10-Formyltetrahydrofolate amidohydrolase, EC 3.5.1.10
   H2O + 10-formyltetrahydrofolate(2-) <=> H(+) + formate + (6S)-5,6,7,8-tetrahydrofolate  (intracellular)

8. 5,10-Methylenetetrahydrofolate:glycine hydroxymethyltransferase, EC 2.1.2.1
   (6R)-5,10-methylenetetrahydrofolate + H2O + glycine <=> L-serine + (6S)-5,6,7,8-tetrahydrofolate  (intracellular)
   Genes: Hneap_1871 or MetaCyc_GIVV_1917_MONOMER

9. L-Serine:glyoxylate aminotransferase, EC 2.6.1.45
   L-serine + glyoxylate <=> glycine + 3-hydroxypyruvate  (intracellular)
   Genes: Hneap_1871

10. glycine synthase, EC 1.4.4.2, 1.8.1.4, 2.1.2.10
   glycine + (6S)-5,6,7,8-tetrahydrofolate + NAD(+) <=> NADH(2-) + CO(2) + NH4(+) + (6R)-5,10-methylenetetrahydrofolate  (intracellular)
   Genes: Hneap_1252 or MetaCyc_GIVV_1600_MONOMER

11. Glycolate:NAD+ oxidoreductase, EC 1.1.1.26, 1.1.1.29, 1.1.1.79
   H(+) + NADH(2-) + glyoxylate <=> glycolate + NAD(+)  (intracellular)
   Genes: Hneap_2045

12. Glycolate:oxygen 2-oxidoreductase, EC 1.1.3.-, 1.1.3.15
   hydrogen peroxide + glyoxylate <=> glycolate + dioxygen  (intracellular)
   Genes: Hneap_2045

13. 2-Phosphoglycolate phosphohydrolase, EC 3.1.3.18
   H2O + 2-phosphonatoglycolate(3-) <=> glycolate + phosphate  (intracellular)
   Genes: Hneap_1348 or Hneap_1758 or Hneap_2110 or Hneap_2111 or MetaCyc_GIVV_2157_MONOMER or MetaCyc_GIVV_2158_MONOMER or MetaCyc_GIVV_1392_MONOMER

14. glycolate:NADP+ oxidoreductase, EC 1.1.1.26, 1.1.1.79
   H(+) + NADPH + glyoxylate <=> glycolate + NADP(+)  (intracellular)
   Genes: Hneap_2045

15. glycolate:acceptor 2-oxidoreductase, EC 1.1.99.14
   AH2 + glyoxylate <=> glycolate + an oxidized electron acceptor  (intracellular)
   Genes: Hneap_2045

16. D-Ribulose 1,5-bisphosphate oxygenase, EC 4.1.1.-, 4.1.1.39
   2 H(+) + 3-phospho-D-glycerate + 2-phosphonatoglycolate(3-) <=> D-ribulose 1,5-bisphosphate(4-) + dioxygen  (intracellular)
   Genes: Hneap_0921 or Hneap_0922 or Hneap_1095

17. hydrogen-peroxide:hydrogen-peroxide oxidoreductase, EC 1.11.1.21, 1.11.1.6
   2 H2O + dioxygen <=> 2 hydrogen peroxide  (intracellular)
   Genes: MetaCyc_GIVV_2229_MONOMER

18. (S)-malate:NAD+ oxidoreductase, EC 1.1.1.299, 1.1.1.37, 1.1.1.38
   H(+) + NADH(2-) + oxaloacetate <=> NAD(+) + (S)-malate  (intracellular)

19. ATP:(R)-glycerate 3-phosphotransferase, EC 2.7.1.31
   H(+) + 3-phospho-D-glycerate + ADP <=> D-glycerate + ATP  (intracellular)
   Genes: Hneap_2233 or MetaCyc_GIVV_2285_MONOMER

Subsystem: Glyoxylate and dicarboxylate metabolism